A KEGG organism pathway
Organism: Sardina pilchardus (sardine) (Eukaryotes > Animals > Fishes > other Teleostei) (part 8 of 12)
Derived from the reference map by orthology, which does not show that the pathway is active here.

Further reactions
Tetrahydrofolate <=> Folinic acid. Folinic acid + L-Glutamate <=> Tetrahydrofolate + N-Formyl-L-glutamate (R03189, EC 2.1.2.5). Catalysed by glutamate formiminotransferase / formiminotetrahydrofolate cyclodeaminase: ftcd.
Folinic acid <=> 5,10-Methenyltetrahydrofolate. ATP + Folinic acid + H+ <=> ADP + Orthophosphate + 5,10-Methenyltetrahydrofolate (R02301, EC 6.3.3.2). Catalysed by 5-formyltetrahydrofolate cyclo-ligase: mthfs (134095816).
5,10-Methenyltetrahydrofolate <=> 5-Formiminotetrahydrofolate. 5-Formiminotetrahydrofolate + H+ <=> 5,10-Methenyltetrahydrofolate + Ammonia (R02302, EC 4.3.1.4). Catalysed by glutamate formiminotransferase / formiminotetrahydrofolate cyclodeaminase: ftcd.
Tetrahydrofolate <=> 10-Formyltetrahydrofolate. L-Methionyl-tRNA + 10-Formyltetrahydrofolate <=> Tetrahydrofolate + N-Formylmethionyl-tRNA (R03940, EC 2.1.2.9). Catalysed by methionyl-tRNA formyltransferase: mtfmt (134068379).
Tetrahydrofolate <=> 5,10-Methenyltetrahydrofolate. 5'-Phosphoribosylglycinamide + 5,10-Methenyltetrahydrofolate + H2O <=> 5'-Phosphoribosyl-N-formylglycinamide + Tetrahydrofolate (R04326, EC 2.1.2.2). Catalysed by phosphoribosylamine--glycine ligase / phosphoribosylglycinamide formyltransferase / phosphoribosylformylglycinamidine cyclo-ligase: gart.
Folate <=> Tetrahydrofolate. Tetrahydrofolate + 2 NADP+ <=> Folate + 2 NADPH + 2 H+ (R00940, EC 1.5.1.3). Catalysed by dihydrofolate reductase: dhfr, zgc:153031.
Dihydrofolate <=> Folate. Dihydrofolate + NADP+ <=> Folate + NADPH + H+ (R02236, EC 1.5.1.3). Catalysed by dihydrofolate reductase: dhfr, zgc:153031.
L-Methionine <=> 4-Methylthio-2-oxobutanoic acid. L-Methionine + H2O + Oxygen <=> 4-Methylthio-2-oxobutanoic acid + Ammonia + Hydrogen peroxide (R00648, EC 1.4.3.2). Catalysed by L-amino-acid oxidase: il4i1, 134102447.
Methanethiol <=> Hydrogen sulfide. Methanethiol + Oxygen + H2O <=> Hydrogen sulfide + Formaldehyde + Hydrogen peroxide (R01851, EC 1.8.3.4). Catalysed by methanethiol oxidase: selenbp1 (134082537).
Thiosulfate <=> Sulfite. Thiosulfate + Cyanide ion <=> Sulfite + Thiocyanate (R01931, EC 2.8.1.1). Catalysed by thiosulfate/3-mercaptopyruvate sulfurtransferase: mpst, 134093844.
ADP <=> AMP. ADP + H2O <=> AMP + Orthophosphate (R00122, EC 3.6.1.5). Catalysed by apyrase: entpd1, entpd3, entpd8.
AMP <=> Adenosine. ATP + Adenosine <=> ADP + AMP (R00185, EC 2.7.1.20). Catalysed by adenosine kinase: adka (134063726), adkb (134070303).
Adenosine <=> Adenine. Adenosine + Orthophosphate <=> Adenine + alpha-D-Ribose 1-phosphate (R01561, EC 2.4.2.1). Catalysed by purine-nucleoside phosphorylase: 134059437, pnp5a, pnp4b, pnp4a, pnp6; purine-nucleoside/S-methyl-5'-thioadenosine phosphorylase / adenosine deaminase: lacc1.
AMP <=> Adenine. AMP + Diphosphate <=> Adenine + 5-Phospho-alpha-D-ribose 1-diphosphate (R00190, EC 2.4.2.7). Catalysed by adenine phosphoribosyltransferase: aprt (134095888).
P1,P4-Bis(5'-adenosyl)tetraphosphate <=> ATP. P1,P4-Bis(5'-adenosyl)tetraphosphate + H2O <=> ATP + AMP (R00184, EC 3.6.1.17). Catalysed by bis(5'-nucleosidyl)-tetraphosphatase: nudt2 (134100744).
ATP <=> AMP. ATP + H2O <=> AMP + Diphosphate (R00087, EC 3.6.1.9). Catalysed by ectonucleotide pyrophosphatase/phosphodiesterase family member 1/3: 134073167, enpp1.
ATP <=> 3',5'-Cyclic AMP. ATP <=> 3',5'-Cyclic AMP + Diphosphate (R00089, EC 4.6.1.1). Catalysed by adenylate cyclase 1: 134099610, adcy1a; adenylate cyclase 2: adcy2b, adcy2a; adenylate cyclase 3: adcy3a, 134098509; adenylate cyclase 5: adcy5; adenylate cyclase 6: adcy6a, adcy6b; adenylate cyclase 7: adcy7; adenylate cyclase 8: si:ch211-132f19.7, si:dkey-206f10.1, adcy8.
3',5'-Cyclic AMP <=> AMP. 3',5'-Cyclic AMP + H2O <=> AMP (R00191, EC 3.1.4.17, 3.1.4.53). Catalysed by cAMP-specific phosphodiesterase 4: pde4ca (134069451), pde4bb (134070390), pde4a (134077303), pde4d (134089052), 134100664, pde4ba (134102202); cGMP-inhibited 3',5'-cyclic phosphodiesterase B: pde3b; dual 3',5'-cyclic-AMP and -GMP phosphodiesterase 11: pde11a; calcium/calmodulin-dependent 3',5'-cyclic nucleotide phosphodiesterase: pde1cb, pde1ca, pde1a; cGMP-dependent 3',5'-cyclic phosphodiesterase: 134080411; high affinity cAMP-specific and IBMX-insensitive 3',5'-cyclic phosphodiesterase 8: pde8a (134096062); cAMP and cAMP-inhibited cGMP 3',5'-cyclic phosphodiesterase 10: pde10a; cGMP-inhibited 3',5'-cyclic phosphodiesterase A: pde3a, 134093435.
dATP <=> dADP. dATP + Pyruvate <=> dADP + Phosphoenolpyruvate (R01138, EC 2.7.1.40). Catalysed by pyruvate kinase: 134094415, pkma.
dADP <=> dAMP. ATP + dAMP <=> ADP + dADP (R01547, EC 2.7.4.3). Catalysed by adenylate kinase: ak7b, ak5, ak2, ak5l, ak8, ak1, ak4; adenylate kinase: ak6; adenylate/nucleoside-diphosphate kinase: ak9.
dAMP <=> Deoxyadenosine. dAMP + H2O <=> Deoxyadenosine + Orthophosphate (R02088, EC 3.1.3.5, 3.1.3.89). Catalysed by 5'-nucleotidase: nt5c2a; 5'-deoxynucleotidase: hddc2; 5'-nucleotidase: nt5e.
Deoxyadenosine <=> Deoxyinosine. Deoxyadenosine + H2O <=> Deoxyinosine + Ammonia (R02556, EC 3.5.4.4). Catalysed by adenosine deaminase: ada; adenosine deaminase CECR1: ada2b, 134072346, ada2a.
Deoxyadenosine <=> Adenine. Deoxyadenosine + Orthophosphate <=> Adenine + 2-Deoxy-D-ribose 1-phosphate (R02557, EC 2.4.2.1). Catalysed by purine-nucleoside phosphorylase: 134059437, pnp5a, pnp4b, pnp4a, pnp6.
dAMP <=> Deoxyadenosine. ATP + Deoxyadenosine <=> ADP + dAMP (R02089, EC 2.7.1.76). Catalysed by deoxycitidine/deoxyadenosine/deoxyguanosine kinase: zgc:110540, dck.
Sulfite <=> Sulfate. Sulfite + Oxygen + H2O <=> Sulfate + Hydrogen peroxide (R00533, EC 1.8.3.1). Catalysed by sulfite oxidase: suox (134092852).
Hydrogen sulfide <=> S-Sulfanylglutathione. Hydrogen sulfide + Glutathione + Quinone <=> S-Sulfanylglutathione + Hydroquinone (R11929, EC 1.8.5.8). Catalysed by eukaryotic sulfide quinone oxidoreductase: sqor (134094459), 134094460.
S-Sulfanylglutathione <=> Sulfite. S-Sulfanylglutathione + Oxygen + H2O <=> Glutathione + Sulfite (R08678, EC 1.13.11.18). Catalysed by sulfur dioxygenase: ethe1 (134082681).
Cob(I)yrinate a,c diamide <=> Adenosyl cobyrinate a,c diamide. Cob(I)yrinate a,c diamide + ATP <=> Adenosyl cobyrinate a,c diamide + Triphosphate (R05220, EC 2.5.1.17). Catalysed by cob(I)alamin adenosyltransferase: mmab.
1-(5'-Phosphoribosyl)-5-amino-4-imidazolecarboxamide <=> 5-Amino-4-imidazolecarboxyamide. 1-(5'-Phosphoribosyl)-5-amino-4-imidazolecarboxamide + Diphosphate <=> 5-Amino-4-imidazolecarboxyamide + 5-Phospho-alpha-D-ribose 1-diphosphate (R04378, EC 2.4.2.7). Catalysed by adenine phosphoribosyltransferase: aprt.
Hypoxanthine <=> Deoxyinosine. Deoxyinosine + Orthophosphate <=> Hypoxanthine + 2-Deoxy-D-ribose 1-phosphate (R02748, EC 2.4.2.1). Catalysed by purine-nucleoside phosphorylase: 134059437, pnp5a, pnp4b, pnp4a, pnp6.
IMP <=> Hypoxanthine. IMP + Diphosphate <=> Hypoxanthine + 5-Phospho-alpha-D-ribose 1-diphosphate (R01132, EC 2.4.2.8). Catalysed by hypoxanthine phosphoribosyltransferase: hprt1, hprt1l.
IMP <=> GMP. IMP + Ammonia + NADP+ <=> GMP + NADPH + H+ (R01134, EC 1.7.1.7). Catalysed by GMP reductase: gmpr2 (134060568), gmpr (134072985).
Dimethylallyl diphosphate <=> tRNA containing 6-isopentenyladenosine. Dimethylallyl diphosphate + tRNA adenine <=> Diphosphate + tRNA containing 6-isopentenyladenosine (R01122, EC 2.5.1.75). Catalysed by tRNA dimethylallyltransferase: trit1 (134073035).
3-Methyl-2-oxobutanoic acid <=> [Dihydrolipoyllysine-residue (2-methylpropanoyl)transferase] S-(2-methylpropanoyl)dihydrolipoyllysine. 3-Methyl-2-oxobutanoic acid + Enzyme N6-(lipoyl)lysine <=> [Dihydrolipoyllysine-residue (2-methylpropanoyl)transferase] S-(2-methylpropanoyl)dihydrolipoyllysine + CO2 (R01701, EC 1.2.4.4). Catalysed by 2-oxoisovalerate dehydrogenase E1 component subunit alpha: bckdha; 2-oxoisovalerate dehydrogenase E1 component subunit beta: bckdhb.
2-Oxobutanoate <=> 2-(alpha-Hydroxypropyl)thiamine diphosphate. 2-Oxobutanoate + Thiamin diphosphate <=> 2-(alpha-Hydroxypropyl)thiamine diphosphate + CO2 (R10996, EC 1.2.4.4). Catalysed by 2-oxoisovalerate dehydrogenase E1 component subunit alpha: bckdha; 2-oxoisovalerate dehydrogenase E1 component subunit beta: bckdhb.
2-(alpha-Hydroxypropyl)thiamine diphosphate <=> Enzyme N6-(S-propyldihydrolipoyl)lysine. 2-(alpha-Hydroxypropyl)thiamine diphosphate + Enzyme N6-(lipoyl)lysine <=> Enzyme N6-(S-propyldihydrolipoyl)lysine + Thiamin diphosphate (R10997, EC 1.2.4.4). Catalysed by 2-oxoisovalerate dehydrogenase E1 component subunit alpha: bckdha; 2-oxoisovalerate dehydrogenase E1 component subunit beta: bckdhb.
(S)-3-Methyl-2-oxopentanoic acid <=> [Dihydrolipoyllysine-residue (2-methylpropanoyl)transferase] S-(2-methylbutanoyl)dihydrolipoyllysine. (S)-3-Methyl-2-oxopentanoic acid + Enzyme N6-(lipoyl)lysine <=> [Dihydrolipoyllysine-residue (2-methylpropanoyl)transferase] S-(2-methylbutanoyl)dihydrolipoyllysine + CO2 (R04225, EC 1.2.4.4). Catalysed by 2-oxoisovalerate dehydrogenase E1 component subunit alpha: bckdha; 2-oxoisovalerate dehydrogenase E1 component subunit beta: bckdhb.
(S)-2-Methylbutanoyl-CoA <=> [Dihydrolipoyllysine-residue (2-methylpropanoyl)transferase] S-(2-methylbutanoyl)dihydrolipoyllysine. (S)-2-Methylbutanoyl-CoA + Enzyme N6-(dihydrolipoyl)lysine <=> CoA + [Dihydrolipoyllysine-residue (2-methylpropanoyl)transferase] S-(2-methylbutanoyl)dihydrolipoyllysine (R03174, EC 2.3.1.168). Catalysed by 2-oxoisovalerate dehydrogenase E2 component (dihydrolipoyl transacylase): dbt, 134062266.
alpha-D-Glucose <=> D-Fructose (R00878, EC 5.3.1.5). Catalysed by xylose isomerase: 134082893.
D-Fructose <=> D-Fructose 6-phosphate. ATP + D-Fructose <=> ADP + D-Fructose 6-phosphate (R00760, EC 2.7.1.1). Catalysed by hexokinase: hk2, 134094057.
D-Fructose <=> D-Fructose 1-phosphate. ATP + D-Fructose <=> ADP + D-Fructose 1-phosphate (R00866, EC 2.7.1.3). Catalysed by ketohexokinase: khk (134067797).
D-Fructose 1-phosphate <=> Glycerone phosphate. D-Fructose 1-phosphate <=> Glycerone phosphate + D-Glyceraldehyde (R02568, EC 4.1.2.13). Catalysed by fructose-bisphosphate aldolase, class I: aldob, aldoaa, aldoab, aldoca.
alpha-D-Glucose <=> beta-D-Glucose (R01602, EC 5.1.3.3). Catalysed by aldose 1-epimerase: galm.
beta-D-Glucose <=> beta-D-Glucose 6-phosphate. ATP + beta-D-Glucose <=> ADP + beta-D-Glucose 6-phosphate (R01600, EC 2.7.1.1, 2.7.1.2). Catalysed by hexokinase: hk2, 134094057; glucokinase: 134088530.
beta-D-Glucose <=> beta-D-Glucose 6-phosphate. beta-D-Glucose + ADP <=> beta-D-Glucose 6-phosphate + AMP (R09086, EC 2.7.1.147). Catalysed by ADP-dependent glucokinase: adpgk2, adpgk.
alpha-D-Glucose <=> Dextrin. Dextrin + H2O <=> D-Glucose + Dextrin (R01791, EC 3.2.1.3). Catalysed by maltase-glucoamylase: si (134100057).
alpha-D-Glucose 6-phosphate <=> alpha-D-Glucose. alpha-D-Glucose 6-phosphate + H2O <=> alpha-D-Glucose + Orthophosphate (R01788, EC 3.1.3.9). Catalysed by glucose-6-phosphatase: g6pc3 (134069624), g6pc1a.2 (134070078), g6pc1a.1 (134070553), 134076531, 134077752.
(Man)1 (Ser/Thr)1 <=> (GlcNAc)1 (Man)1 (Ser/Thr)1. UDP-N-acetyl-D-glucosamine + G13027 <=> UDP + G13026 (R07619, EC 2.4.1.-). Catalysed by beta-1,2-N-acetylglucosaminyltransferase: pomgnt1 (134101906).
CTP <=> CMP. CTP + H2O <=> CMP + Diphosphate (R00515, EC 3.6.1.9, 3.6.1.-). Catalysed by ectonucleotide pyrophosphatase/phosphodiesterase family member 1/3: 134073167, enpp1; putative bifunctional nucleoside triphosphate pyrophosphatase / methyltransferase: asmtl (134078360).
CMP <=> Cytidine. CMP + H2O <=> Cytidine + Orthophosphate (R00511, EC 3.1.3.5). Catalysed by 5'-nucleotidase: nt5c2a; 5'-nucleotidase: nt5e.
Cytidine <=> Uridine. Cytidine + H2O <=> Uridine + Ammonia (R01878, EC 3.5.4.5). Catalysed by cytidine deaminase: zgc:103586 (134059761), cdab (134092510).
Malonate <=> Malonyl-CoA. ATP + Malonate + CoA <=> AMP + Diphosphate + Malonyl-CoA (R12300, EC 6.2.1.76, 6.2.1.-). Catalysed by malonyl-CoA/methylmalonyl-CoA synthetase: acsf3.
Uracil <=> Pseudouridine 5'-phosphate. Uracil + D-Ribose 5-phosphate <=> Pseudouridine 5'-phosphate + H2O (R01055, EC 4.2.1.70). Catalysed by pseudouridylate synthase / pseudouridine kinase: zgc:136858 (134093836).
CMP <=> Cytidine. ATP + Cytidine <=> ADP + CMP (R00513, EC 2.7.1.48). Catalysed by uridine kinase: uck2b (134070511), uckl1a (134086899), uckl1b (134087298), si:ch211-243j20.2 (134097690), uck1 (134101158), uck2a (134102653).
CMP <=> Cytidine. UTP + Cytidine <=> UDP + CMP (R00516). Catalysed by uridine kinase: uck2b, uckl1a, uckl1b, si:ch211-243j20.2, uck1, uck2a.
CMP <=> Cytidine. GTP + Cytidine <=> GDP + CMP (R00517, EC 2.7.1.48). Catalysed by uridine kinase: uck2b, uckl1a, uckl1b, si:ch211-243j20.2, uck1, uck2a.
CMP <=> Cytidine. dATP + Cytidine <=> dADP + CMP (R01548). Catalysed by uridine kinase: uck2b, uckl1a, uckl1b, si:ch211-243j20.2, uck1, uck2a.
CMP <=> Cytidine. dGTP + Cytidine <=> dGDP + CMP (R02091). Catalysed by uridine kinase: uck2b, uckl1a, uckl1b, si:ch211-243j20.2, uck1, uck2a.
CMP <=> Cytidine. dCTP + Cytidine <=> dCDP + CMP (R02371). Catalysed by uridine kinase: uck2b, uckl1a, uckl1b, si:ch211-243j20.2, uck1, uck2a.
CMP <=> Cytidine. dUTP + Cytidine <=> dUDP + CMP (R02372). Catalysed by uridine kinase: uck2b, uckl1a, uckl1b, si:ch211-243j20.2, uck1, uck2a.
CTP <=> CDP. CTP + H2O <=> CDP + Orthophosphate (R00569, EC 3.6.1.5). Catalysed by apyrase: entpd1, entpd3, entpd8.
CDP <=> CMP. ATP + CMP <=> ADP + CDP (R00512, EC 2.7.4.14). Catalysed by UMP-CMP kinase: cmpk1.
CDP <=> CMP. CDP + H2O <=> CMP + Orthophosphate (R00514, EC 3.6.1.5). Catalysed by apyrase: entpd1, entpd3, entpd8.
UTP <=> UDP. UTP + H2O <=> UDP + Orthophosphate (R00159, EC 3.6.1.5). Catalysed by apyrase: entpd1, entpd3, entpd8.
dUDP <=> dUMP. ATP + dUMP <=> ADP + dUDP (R02098, EC 2.7.4.9). Catalysed by dTMP kinase: dtymk.
dUMP <=> dCMP. dCMP + H2O <=> dUMP + Ammonia (R01663, EC 3.5.4.12). Catalysed by dCMP deaminase: dctd (134101124).
L-Lysine + Biotin <=> Biocytin. Biocytin + H2O <=> Biotin + L-Lysine (R01077, EC 3.5.1.12). Catalysed by biotinidase: btd (134073023).
D-Proline <=> 1-Pyrroline-2-carboxylate. D-Proline + Oxygen <=> 1-Pyrroline-2-carboxylate + Hydrogen peroxide (R02894, EC 1.4.3.3). Catalysed by D-amino-acid oxidase: 134089314.
Cadaverine <=> 5-Aminopentanal. Cadaverine + H2O + Oxygen <=> 5-Aminopentanal + Ammonia + Hydrogen peroxide (R06740, EC 1.4.3.21). Catalysed by primary-amine oxidase: 134076063, aoc2 (134076529).
(S)-2,3,4,5-Tetrahydropyridine-2-carboxylate <=> L-Pipecolate. L-Pipecolate + Oxygen <=> (S)-2,3,4,5-Tetrahydropyridine-2-carboxylate + Hydrogen peroxide (R02204, EC 1.5.3.7). Catalysed by sarcosine oxidase / L-pipecolate oxidase: pipox.
D-Serine <=> Pyruvate. D-Serine <=> Pyruvate + Ammonia (R00221, EC 4.3.1.18). Catalysed by D-serine ammonia-lyase: zgc:162816 (134071115).
L-Serine <=> Dehydroalanine. L-Serine <=> Dehydroalanine + H2O (R00590, EC 4.3.1.17). Catalysed by L-serine/L-threonine ammonia-lyase: 134059963, sdsl.
L-Serine <=> L-Cysteine. L-Serine + Hydrogen sulfide <=> L-Cysteine + H2O (R00891, EC 4.2.1.22). Catalysed by cystathionine beta-synthase: cbsa, cbsb.
L-Serine <=> 5,10-Methylenetetrahydromethanopterin. L-Serine + 5,6,7,8-Tetrahydromethanopterin <=> 5,10-Methylenetetrahydromethanopterin + Glycine + H2O (R09099, EC 2.1.2.1). Catalysed by glycine hydroxymethyltransferase: shmt1, shmt2.
Chitin <=> N-Acetyl-D-glucosamine. Chitin + H2O <=> N-Acetyl-D-glucosamine + Chitin (R01206, EC 3.2.1.14). Catalysed by chitinase: 134092062, 134092067, 134092100, chia.2 (134092246).
N-Acetyl-D-glucosamine <=> N-Acetyl-D-mannosamine (R01207, EC 5.1.3.8). Catalysed by N-acylglucosamine 2-epimerase: renbp (134087941).
Chitin <=> Chitobiose. Chitin + H2O <=> Chitobiose + Chitin (R02334, EC 3.2.1.14). Catalysed by chitinase: 134092062, 134092067, 134092100, chia.2.
Chitobiose <=> N-Acetyl-D-glucosamine. Chitobiose + H2O <=> 2 N-Acetyl-D-glucosamine (R00022, EC 3.2.1.52). Catalysed by hexosaminidase: hexa, hexb.
Uroporphyrinogen I <=> Coproporphyrinogen I. Uroporphyrinogen I <=> Coproporphyrinogen I + 4 CO2 (R04972, EC 4.1.1.37). Catalysed by uroporphyrinogen decarboxylase: urod.
Heme <=> Biliverdin. Heme + 3 [Reduced NADPH---hemoprotein reductase] + 3 Oxygen <=> Biliverdin + CO + Fe2+ + 3 [Oxidized NADPH---hemoprotein reductase] + 3 H2O (R00311, EC 1.14.14.18). Catalysed by heme oxygenase 1: hmox1a (134076835), 134093755.
Heme <=> Heme O. Heme + H2O + trans,trans-Farnesyl diphosphate <=> Heme O + Diphosphate (R07411, EC 2.5.1.141). Catalysed by heme o synthase: cox10 (134069567).
Heme O <=> Heme A. Heme O + H2O + 2 Acceptor <=> Heme A + 2 Reduced acceptor (R07412, EC 1.17.99.9). Catalysed by heme a synthase: cox15 (134063560).
L-Proline <=> Hydroxyproline. L-Proline + 2-Oxoglutarate + Oxygen <=> Hydroxyproline + Succinate + CO2 (R01252, EC 1.14.11.2). Catalysed by prolyl 4-hydroxylase: zgc:152670 (134058538), p4ha1b (134064249), p4ha1a (134077107), 134080182, p4ha3 (134099204).
Hydroxyproline <=> L-1-Pyrroline-3-hydroxy-5-carboxylate. Hydroxyproline + NAD+ <=> L-1-Pyrroline-3-hydroxy-5-carboxylate + NADH + H+ (R03291, EC 1.5.1.2). Catalysed by pyrroline-5-carboxylate reductase: pycr1a, pycr3.
Hydroxyproline <=> L-1-Pyrroline-3-hydroxy-5-carboxylate. Hydroxyproline + NADP+ <=> L-1-Pyrroline-3-hydroxy-5-carboxylate + NADPH + H+ (R03293, EC 1.5.1.2). Catalysed by pyrroline-5-carboxylate reductase: pycr1a, pycr3.
Hydroxyproline <=> L-1-Pyrroline-3-hydroxy-5-carboxylate. Hydroxyproline + Quinone <=> L-1-Pyrroline-3-hydroxy-5-carboxylate + Hydroquinone (R03295, EC 1.5.5.3). Catalysed by hydroxyproline dehydrogenase: prodh2 (134077139).
alpha-D-Ribose 1-phosphate <=> D-Ribose 5-phosphate (R01057, EC 5.4.2.2, 5.4.2.7). Catalysed by phosphoglucomutase: pgm1, 134102069; phosphoglucomutase / phosphopentomutase: pgm2.
UMP <=> UTP. UTP + H2O <=> UMP + Diphosphate (R00662, EC 3.6.1.9, 3.6.1.-). Catalysed by ectonucleotide pyrophosphatase/phosphodiesterase family member 1/3: 134073167, enpp1; putative bifunctional nucleoside triphosphate pyrophosphatase / methyltransferase: asmtl.
UMP <=> Uridine. UMP + H2O <=> Uridine + Orthophosphate (R00963, EC 3.1.3.5). Catalysed by 5'-nucleotidase: nt5c2a; 5'-nucleotidase: nt5e.
UMP <=> Uridine. UTP + Uridine <=> UDP + UMP (R00967). Catalysed by uridine kinase: uck2b, uckl1a, uckl1b, si:ch211-243j20.2, uck1, uck2a.
UMP <=> Uridine. GTP + Uridine <=> GDP + UMP (R00968, EC 2.7.1.48). Catalysed by uridine kinase: uck2b, uckl1a, uckl1b, si:ch211-243j20.2, uck1, uck2a.
UMP <=> Uridine. ITP + Uridine <=> IDP + UMP (R00970). Catalysed by uridine kinase: uck2b, uckl1a, uckl1b, si:ch211-243j20.2, uck1, uck2a.
UMP <=> Uridine. dGTP + Uridine <=> dGDP + UMP (R01880). Catalysed by uridine kinase: uck2b, uckl1a, uckl1b, si:ch211-243j20.2, uck1, uck2a.
UMP <=> Uridine. dTTP + Uridine <=> dTDP + UMP (R02097). Catalysed by uridine kinase: uck2b, uckl1a, uckl1b, si:ch211-243j20.2, uck1, uck2a.
UMP <=> Uridine. dCTP + Uridine <=> dCDP + UMP (R02327). Catalysed by uridine kinase: uck2b, uckl1a, uckl1b, si:ch211-243j20.2, uck1, uck2a.
UMP <=> Uridine. dUTP + Uridine <=> dUDP + UMP (R02332). Catalysed by uridine kinase: uck2b, uckl1a, uckl1b, si:ch211-243j20.2, uck1, uck2a.
Riboflavin <=> FMN. FMN + H2O <=> Riboflavin + Orthophosphate (R00548, EC 3.1.3.2). Catalysed by tartrate-resistant acid phosphatase type 5: acp5b (134066334), acp5a (134094643); lysosomal acid phosphatase: acp2 (134095633).
FAD <=> FMN. FAD + H2O <=> AMP + FMN (R00160, EC 3.6.1.9). Catalysed by ectonucleotide pyrophosphatase/phosphodiesterase family member 1/3: 134073167, enpp1.
Thiamin diphosphate <=> Thiamin monophosphate. Thiamin diphosphate + H2O <=> Thiamin monophosphate + Orthophosphate (R00615, EC 3.6.1.15). Catalysed by nucleoside-triphosphatase: ntpcr.
Thiamin diphosphate <=> Thiamin triphosphate. Thiamin triphosphate + H2O <=> Thiamin diphosphate + Orthophosphate (R00618, EC 3.6.1.28). Catalysed by thiamine-triphosphatase: thtpa (134065673).
Thiamin diphosphate <=> Thiamin triphosphate. Thiamin diphosphate + ADP <=> Thiamin triphosphate + AMP (R11319, EC 2.7.4.3). Catalysed by adenylate kinase: ak7b, ak5, ak2, ak5l, ak8, ak1, ak4.
1-Phosphatidyl-D-myo-inositol <=> Inositol 1-phosphate. 1-Phosphatidyl-D-myo-inositol + H2O <=> Inositol 1-phosphate + 1,2-Diacyl-sn-glycerol (R03332, EC 3.1.4.11, 4.6.1.13). Catalysed by phosphatidylinositol phospholipase C, gamma-1: plcg1; 1-phosphatidylinositol phosphodiesterase: si:dkey-266f7.9 (134072929); phosphatidylinositol phospholipase C, delta: plcd1a, plcd3b, 134070295, plcd4a, plcd1b, plcd4b; phosphatidylinositol phospholipase C, beta: plcb3, plcb2, plcb1, plcb4a, 134097887, plcb1l; phosphatidylinositol phospholipase C, gamma-2: plcg2; phosphatidylinositol phospholipase C, epsilon: 134064047, plce1; phosphatidylinositol phospholipase C, zeta: 134093915; phosphatidylinositol phospholipase C, eta: plch2a, plch2b, plch1.
myo-Inositol + CDP-diacylglycerol <=> 1-Phosphatidyl-D-myo-inositol. CDP-diacylglycerol + myo-Inositol <=> CMP + 1-Phosphatidyl-D-myo-inositol (R01802, EC 2.7.8.11). Catalysed by CDP-diacylglycerol--inositol 3-phosphatidyltransferase: cdipt (134070353).
1-Phosphatidyl-D-myo-inositol <=> 1-Phosphatidyl-1D-myo-inositol 3-phosphate. ATP + 1-Phosphatidyl-D-myo-inositol <=> ADP + 1-Phosphatidyl-1D-myo-inositol 3-phosphate (R03362, EC 2.7.1.137, 2.7.1.154). Catalysed by phosphatidylinositol 3-kinase: pik3c3 (134060296); phosphatidylinositol-4-phosphate 3-kinase: pik3c2b (134093051), pik3c2a (134093573), pik3c2g (134093914).
1-Phosphatidyl-D-myo-inositol <=> 1-Phosphatidyl-1D-myo-inositol 3-phosphate. 1-Phosphatidyl-1D-myo-inositol 3-phosphate + H2O <=> 1-Phosphatidyl-D-myo-inositol + Orthophosphate (R03363, EC 3.1.3.64, 3.1.3.67). Catalysed by myotubularin: mtm1 (134059901); phosphatidylinositol-3,4,5-trisphosphate 3-phosphatase and dual-specificity protein phosphatase PTEN: 134064103, ptenb (134070145).
1-Phosphatidyl-D-myo-inositol <=> 1-Phosphatidyl-1D-myo-inositol 4-phosphate. 1-Phosphatidyl-1D-myo-inositol 4-phosphate + H2O <=> 1-Phosphatidyl-D-myo-inositol + Orthophosphate (R11680, EC 3.1.3.-). Catalysed by phosphatidylinositol 4-phosphatase: sacm1la (134073090), sacm1lb (134083081); phosphatidylinositol 4-phosphatase: inpp5f (134064242).
1-Phosphatidyl-1D-myo-inositol 4-phosphate <=> 1-Phosphatidyl-D-myo-inositol 4,5-bisphosphate. 1-Phosphatidyl-D-myo-inositol 4,5-bisphosphate + H2O <=> 1-Phosphatidyl-1D-myo-inositol 4-phosphate + Orthophosphate (R04404, EC 3.1.3.36). Catalysed by inositol polyphosphate 5-phosphatase INPP5B/F: ocrl (134068421), inpp5b (134083139); inositol polyphosphate 5-phosphatase INPP5E: inpp5e (134059702); synaptojanin: synj1 (134080142).
1-Phosphatidyl-1D-myo-inositol 4-phosphate <=> 1-Phosphatidyl-1D-myo-inositol 3,4-bisphosphate. ATP + 1-Phosphatidyl-1D-myo-inositol 4-phosphate <=> ADP + 1-Phosphatidyl-1D-myo-inositol 3,4-bisphosphate (R05795, EC 2.7.1.154). Catalysed by phosphatidylinositol-4-phosphate 3-kinase: pik3c2b, pik3c2a, pik3c2g.
1-Phosphatidyl-1D-myo-inositol 3,4-bisphosphate <=> 1-Phosphatidyl-1D-myo-inositol 3-phosphate. 1-Phosphatidyl-1D-myo-inositol 3,4-bisphosphate + H2O <=> 1-Phosphatidyl-1D-myo-inositol 3-phosphate + Orthophosphate (R07299, EC 3.1.3.66). Catalysed by inositol polyphosphate-4-phosphatase: inpp4b, inpp4ab, inpp4aa.
(GlcN)1 (Ino(acyl)-P)1 (Man)4 (EtN)1 (P)1 <=> (GlcN)1 (Ino(acyl)-P)1 (Man)4 (EtN)2 (P)2. Phosphatidylethanolamine + G00140 <=> 1,2-Diacyl-sn-glycerol + G00141 (R05923, EC 2.7.-.-). Catalysed by GPI ethanolamine phosphate transferase 2/3 subunit F: pigf; GPI ethanolamine phosphate transferase 3 subunit O: pigo.
(GlcN)1 (Ino(acyl)-P)1 (Man)4 (EtN)2 (P)2 <=> (GlcN)1 (Ino(acyl)-P)1 (Man)4 (EtN)3 (P)3. Phosphatidylethanolamine + G00141 <=> 1,2-Diacyl-sn-glycerol + G00151 (R05924, EC 2.7.-.-). Catalysed by GPI ethanolamine phosphate transferase 2/3 subunit F: pigf; ethanolamine phosphate transferase 2 subunit G: pigg.
Menaquinone <=> Menaquinol. Menaquinone + H+ + NADH <=> Menaquinol + NAD+ (R02964, EC 1.6.5.2). Catalysed by NAD(P)H dehydrogenase (quinone): nqo1 (134095275).
2-Polyprenyl-6-methoxyphenol <=> 2-Polyprenyl-6-methoxy-1,4-benzoquinone. 2-Polyprenyl-6-methoxyphenol + Oxygen <=> 2-Polyprenyl-6-methoxy-1,4-benzoquinone + H2O (R08773, EC 1.14.13.-). Catalysed by 4-hydroxy-3-polyprenylbenzoate 5-hydroxylase / 2-methoxy-6-polyprenylphenol 4-hydroxylase: coq6.
2-Polyprenyl-6-methoxy-1,4-benzoquinone <=> 2-Polyprenyl-3-methyl-6-methoxy-1,4-benzoquinone. 2-Polyprenyl-6-methoxy-1,4-benzoquinone + S-Adenosyl-L-methionine <=> 2-Polyprenyl-3-methyl-6-methoxy-1,4-benzoquinone + S-Adenosyl-L-homocysteine (R08774). Catalysed by 2-methoxy-6-polyprenyl-1,4-benzoquinol methylase: coq5.
L-Homocysteine <=> L-Methionine. S-Methyl-L-methionine + L-Homocysteine <=> 2 L-Methionine (R11063, EC 2.1.1.10). Catalysed by homocysteine S-methyltransferase: zgc:172121 (134102138).
UDP-glucose <=> D-Glucose 1-phosphate. UDP-glucose + H2O <=> UMP + D-Glucose 1-phosphate (R00287, EC 3.6.1.9). Catalysed by ectonucleotide pyrophosphatase/phosphodiesterase family member 1/3: 134073167, enpp1.
Sucrose <=> D-Glucose + D-Fructose. Sucrose + H2O <=> D-Fructose + D-Glucose (R00801, EC 3.2.1.20). Catalysed by maltase-glucoamylase: si; lysosomal alpha-glucosidase: gaa (134076866), gaa2 (134080655); neutral alpha-glucosidase C: ganc (134067704).
D-Glucose 1-phosphate <=> alpha-D-Glucose 1,6-bisphosphate. 3-Phospho-D-glyceroyl phosphate + D-Glucose 1-phosphate <=> 3-Phospho-D-glycerate + alpha-D-Glucose 1,6-bisphosphate (R01660, EC 2.7.1.106). Catalysed by glucose-1,6-bisphosphate synthase: pgm2l1 (134099666).
alpha,alpha-Trehalose <=> D-Glucose. alpha,alpha-Trehalose + H2O <=> 2 D-Glucose (R00010, EC 3.2.1.28). Catalysed by alpha,alpha-trehalase: treh (134099791).
UDP-glucuronate <=> D-Glucuronate. UDP-glucuronate + H2O <=> UDP + D-Glucuronate (R08615, EC 2.4.1.17). Catalysed by glucuronosyltransferase: 134070301, 134077892, 134078272, 134078873, 134079003, ugt5d1, ugt5g2, 134088726, 134088727, 134094432, 134094436, 134094437, 134094594, 134095969, 134096272, 134096276, 134096277, 134097512.
D-Glucuronolactone <=> D-Glucarate. D-Glucuronolactone + NAD+ + 2 H2O <=> D-Glucarate + NADH + H+ (R02957, EC 1.2.1.3). Catalysed by aldehyde dehydrogenase (NAD+): 134059817, aldh16a1, 134099439; aldehyde dehydrogenase family 9 member A1: aldh9a1b, 134102647, 134102650; aldehyde dehydrogenase family 7 member A1: aldh7a1.
L-Arabitol <=> L-Arabinose. L-Arabitol + NAD+ <=> L-Arabinose + NADH + H+ (R01758, EC 1.1.1.21). Catalysed by aldehyde reductase: 134062368.
L-Arabitol <=> L-Arabinose. L-Arabitol + NADP+ <=> L-Arabinose + NADPH + H+ (R01759, EC 1.1.1.21). Catalysed by aldehyde reductase: 134062368.
(GlcNAc)3 (Man)3 (Asn)1 <=> (GlcNAc)3 (LFuc)1 (Man)3 (Asn)1. GDP-L-fucose + G00014 <=> GDP + G10770 (R09319, EC 2.4.1.68). Catalysed by glycoprotein 6-alpha-L-fucosyltransferase: fut8a, fut8b.
(Gal)1 (GlcNAc)3 (LFuc)1 (Man)3 (Asn)1 <=> (Gal)1 (GlcNAc)2 (LFuc)1 (Man)3 (Asn)1. G13057 + H2O <=> N-Acetyl-D-glucosamine + G13058 (R09323, EC 3.2.1.52). Catalysed by hexosaminidase: hexd (134069878), 134076602, zgc:113333 (134076875).
Indole-3-acetaldehyde <=> Indole-3-acetate. Indole-3-acetaldehyde + NAD+ + H2O <=> Indole-3-acetate + NADH + H+ (R02678, EC 1.2.1.3). Catalysed by aldehyde dehydrogenase (NAD+): 134059817, aldh16a1, 134099439; aldehyde dehydrogenase family 9 member A1: aldh9a1b, 134102647, 134102650; aldehyde dehydrogenase family 7 member A1: aldh7a1.
L-Tryptophan <=> Indolepyruvate. L-Tryptophan + H2O + Oxygen <=> Indolepyruvate + Ammonia + Hydrogen peroxide (R00677, EC 1.4.3.2). Catalysed by L-amino-acid oxidase: il4i1, 134102447.
3,4-Dihydroxyphenylacetaldehyde <=> 3,4-Dihydroxyphenylacetate. 3,4-Dihydroxyphenylacetaldehyde + NAD+ + H2O <=> 3,4-Dihydroxyphenylacetate + NADH + H+ (R03300, EC 1.2.1.5). Catalysed by aldehyde dehydrogenase (NAD(P)+): aldh3b1, aldh3b4.
3,4-Dihydroxyphenylacetaldehyde <=> 3,4-Dihydroxyphenylacetate. 3,4-Dihydroxyphenylacetaldehyde + NADP+ + H2O <=> 3,4-Dihydroxyphenylacetate + NADPH + H+ (R03302, EC 1.2.1.5). Catalysed by aldehyde dehydrogenase (NAD(P)+): aldh3b1, aldh3b4.
L-Formylkynurenine <=> Formylanthranilate. L-Formylkynurenine + H2O <=> Formylanthranilate + L-Alanine (R03936, EC 3.7.1.3). Catalysed by kynureninase: kynu.
Formylanthranilate <=> Anthranilate. Formylanthranilate + H2O <=> Formate + Anthranilate (R00988, EC 3.5.1.9). Catalysed by arylformamidase: afmid.
Anthranilate <=> L-Kynurenine. L-Kynurenine + H2O <=> Anthranilate + L-Alanine (R00987, EC 3.7.1.3). Catalysed by kynureninase: kynu.
L-Kynurenine <=> 4-(2-Aminophenyl)-2,4-dioxobutanoate. L-Kynurenine + 2-Oxoglutarate <=> 4-(2-Aminophenyl)-2,4-dioxobutanoate + L-Glutamate (R01956, EC 2.6.1.7). Catalysed by kynurenine---oxoglutarate transaminase / cysteine-S-conjugate beta-lyase / glutamine---phenylpyruvate transaminase: kyat1, 134102231; kynurenine/2-aminoadipate aminotransferase: aadat.
3-Hydroxyanthranilate <=> Cinnavalininate. 2 3-Hydroxyanthranilate + 4 Oxygen <=> Cinnavalininate + 2 Superoxide + 2 Hydrogen peroxide + 2 H+ (R02670, EC 1.11.1.6). Catalysed by catalase: cat.
Nicotinate D-ribonucleotide <=> Nicotinate. Nicotinate D-ribonucleotide + Diphosphate + ADP + Orthophosphate <=> Nicotinate + 5-Phospho-alpha-D-ribose 1-diphosphate + ATP + H2O + H+ (R01724, EC 6.3.4.21). Catalysed by nicotinate phosphoribosyltransferase: naprt (134101997).
Nicotinamide <=> 1-Methylnicotinamide. S-Adenosyl-L-methionine + Nicotinamide + H+ <=> S-Adenosyl-L-homocysteine + 1-Methylnicotinamide (R01269, EC 2.1.1.1). Catalysed by nicotinamide N-methyltransferase: zgc:64002 (134062519).
1-Methylnicotinamide <=> N1-Methyl-4-pyridone-5-carboxamide. 1-Methylnicotinamide + Oxygen + H2O <=> N1-Methyl-4-pyridone-5-carboxamide + Hydrogen peroxide + H+ (R04085, EC 1.2.3.1). Catalysed by aldehyde oxidase: aox6, aox5.
1-Methylnicotinamide <=> N1-Methyl-2-pyridone-5-carboxamide. 1-Methylnicotinamide + Oxygen + H2O <=> N1-Methyl-2-pyridone-5-carboxamide + Hydrogen peroxide + H+ (R08408, EC 1.2.3.1). Catalysed by aldehyde oxidase: aox6, aox5.
Nicotinate D-ribonucleotide <=> Deamino-NAD+. Deamino-NAD+ + H2O <=> AMP + Nicotinate D-ribonucleotide (R03004, EC 3.6.1.22, 3.6.1.9). Catalysed by ectonucleotide pyrophosphatase/phosphodiesterase family member 1/3: 134073167, enpp1; NAD+ diphosphatase: nudt13 (134077110), nudt12 (134089334).

This pathway is Metabolic pathways - Sardina pilchardus (sardine).
KEGG pathway spil01100
